A KEGG organism pathway
Organism: Bacillus sp. H15-1 (Prokaryotes > Bacteria > Bacilli > Bacillus)
Projected from a reference pathway through KEGG orthologs, so not all of it need apply to this organism.
Only part of this genome's gene assignments is listed here.

Reactions:
* 3'-Phosphoadenylyl sulfate => Sulfite. Thioredoxin + 3'-Phosphoadenylyl sulfate <=> Thioredoxin disulfide + Sulfite + Adenosine 3',5'-bisphosphate (R02021, EC 1.8.4.8). Catalysed by phosphoadenosine phosphosulfate reductase: BSZ43_08690.

This pathway is Sulfur cycle - Bacillus sp. H15-1.
KEGG pathway bach01320
Class: Pathway map

Sulfur is one of the six most common chemical elements CHNOPS that constitute living organisms. This map shows a biogeochemical cycle of sulfur compounds and how different microorganisms are responsible for chemical transformations under different environments including atmospheric, hydrospheric and lithospheric environments. Details of chemical reactions and responsible enzymes are shown in map00920 for Sulfur metabolism. Here chemical transformations are represented by KEGG modules, including sulfur reduction from elemental sulfur to hydrogen sulfide by sulfur-reducing bacteria and archaea, sulfide oxidation from hydrogen sulfide to elemental sulfur by sulfur-oxidizing phototrophs, sulfur oxidataion from thiosulfate to sulfate by sulfur-oxidizing chemotrophs, dissimilatory sulfate reduction by sulfate-reducing bacteria and archaea, and assimilatory sulfate reduction by both prokaryotes and eukaryotes excluding animals.

Modules complete in this genome:
* Assimilatory sulfate reduction, sulfate => H2S (M00176)
